# Cardiolipin Biosynthesis CL(a-13:0/18:2(9Z,11Z)/i-17:0/i-16:0) (SMP0043529, PW044433)

Organism: Homo sapiens
Category: Disease

## Description
Cardiolipin (CL) is an important component of the inner mitochondrial membrane where it constitutes about 20% of the total lipid composition. It is essential for the optimal function of numerous enzymes that are involved in mitochondrial energy metabolism. (Wikipedia) Cardiolipin biosynthesis occurs mainly in the mitochondria, but there also exists an alternative synthesis route for CDP-diacylglycerol that takes place in the endoplasmic reticulum. This second route may supplement this pathway. All membrane-localized enzymes are coloured dark green in the image. First, dihydroxyacetone phosphate (or glycerone phosphate) from glycolysis is used by the cytosolic enzyme glycerol-3-phosphate dehydrogenase [NAD(+)] to synthesize sn-glycerol 3-phosphate. Second, the mitochondrial outer membrane enzyme glycerol-3-phosphate acyltransferase esterifies an acyl-group to the sn-1 position of sn-glycerol 3-phosphate to form 1-acyl-sn-glycerol 3-phosphate (lysophosphatidic acid or LPA). Third, the enzyme 1-acyl-sn-glycerol-3-phosphate acyltransferase converts LPA into phosphatidic acid (PA or 1,2-diacyl-sn-glycerol 3-phosphate) by esterifying an acyl-group to the sn-2 position of the glycerol backbone. PA is then transferred to the inner mitochondrial membrane to continue cardiolipin synthesis. Fourth, magnesium-dependent phosphatidate cytidylyltransferase catalyzes the conversion of PA into CDP-diacylglycerol. Fifth, CDP-diacylglycerol--glycerol-3-phosphate 3-phosphatidyltransferase synthesizes phosphatidylglycerophosphate (PGP). Sixth, phosphatidylglycerophosphatase and protein-tyrosine phosphatase dephosphorylates PGP to form phosphatidylglycerol (PG). Last, cardiolipin synthase catalyzes the synthesis of cardiolipin by transferring a phosphatidyl group from a second CDP-diacylglycerol to PG. It requires a divalent metal cation cofactor. Newly synthesized cardiolipins undergo remodeling, a process carried out by the enzyme tafazzin. A mutated tafazzin gene disrupts this post-synthetic remodeling and causes Barth syndrome (BTHS), an X-linked human disease (PMID: 16973164). BTHS patients seem to lack acyl specificity and consequently, many potential cardiolipin species can exist (PMID: 16226238).

## Reactions
1. NADH + Dihydroxyacetone phosphate + Hydrogen Ion => NAD + Glycerol 3-phosphate; enzyme: Glycerol-3-phosphate dehydrogenase [NAD(+)], cytoplasmic (GPD1)
2. Anteisotridecanoyl-CoA + Glycerol 3-phosphate => Coenzyme A + LPA(a-13:0/0:0); enzyme: Glycerol-3-phosphate acyltransferase 1, mitochondrial (GPAM)
3. LPA(a-13:0/0:0) + (9Z,11Z)-Octadecadienoyl-CoA => Coenzyme A + PA(a-13:0/18:2(9Z,11Z)); enzyme: 1-acyl-sn-glycerol-3-phosphate acyltransferase epsilon (AGPAT5)
4. Cytidine triphosphate + PA(a-13:0/18:2(9Z,11Z)) => CDP-DG(a-13:0/18:2(9Z,11Z)) + Pyrophosphate; enzyme: Phosphatidate cytidylyltransferase 2 (CDS2); EC 2.7.7.41
5. CDP-DG(a-13:0/18:2(9Z,11Z)) + Glycerol 3-phosphate => Cytidine monophosphate + PGP(a-13:0/18:2(9Z,11Z)); enzyme: CDP-diacylglycerol--glycerol-3-phosphate 3-phosphatidyltransferase, mitochondrial (PGS1); EC 2.7.8.5
6. Water + PGP(a-13:0/18:2(9Z,11Z)) => PG(a-13:0/18:2(9Z,11Z)) + Phosphate; enzyme: Phosphatidylglycerophosphatase and protein-tyrosine phosphatase 1 (PTPMT1)
7. PG(a-13:0/18:2(9Z,11Z)) + CDP-DG(i-17:0/i-16:0) => Cytidine monophosphate + CL(a-13:0/18:2(9Z,11Z)/i-17:0/i-16:0); enzyme: Cardiolipin synthase (CRLS1)

## Linked pathways
Glycolysis via Dihydroxyacetone phosphate

## Proteins
Phosphatidate cytidylyltransferase 2 (CDS2, O95674); Cardiolipin synthase (CRLS1, Q9UJA2); CDP-diacylglycerol--glycerol-3-phosphate 3-phosphatidyltransferase, mitochondrial (PGS1, Q32NB8); Glycerol-3-phosphate acyltransferase 1, mitochondrial (GPAM, Q9HCL2); Glycerol-3-phosphate dehydrogenase [NAD(+)], cytoplasmic (GPD1, P21695); Phosphatidylglycerophosphatase and protein-tyrosine phosphatase 1 (PTPMT1, Q8WUK0); 1-acyl-sn-glycerol-3-phosphate acyltransferase epsilon (AGPAT5, Q9NUQ2)

## Metabolites
(9Z,11Z)-Octadecadienoyl-CoA; Anteisotridecanoyl-CoA; CDP-DG(a-13:0/18:2(9Z,11Z)); CDP-DG(i-17:0/i-16:0); CL(a-13:0/18:2(9Z,11Z)/i-17:0/i-16:0); Coenzyme A; Cytidine monophosphate; Cytidine triphosphate; Dihydroxyacetone phosphate; Glycerol 3-phosphate; Hydrogen Ion; LPA(a-13:0/0:0); NAD; NADH; PA(a-13:0/18:2(9Z,11Z)); PG(a-13:0/18:2(9Z,11Z)); PGP(a-13:0/18:2(9Z,11Z)); Phosphate; Pyrophosphate; Water

## References
PMID 16678169, PMID 21173190, PMID 22409430, PMID 18238778, PMID 16460752, PMID 24549054, PMID 7772607, PMID 14702039, PMID 17974005